Nucleotide metabolism - Mannheimia haemolytica USDA-ARS-USMARC-184
KEGG pathway mhat01232
Organism: Mannheimia haemolytica USDA-ARS-USMARC-184 (Prokaryotes > Bacteria > other Gammaproteobacteria > Mannheimia)
Genes are placed on KEGG's reference pathway by orthology. The organism may not use every step.
Class: Pathway map

[Deoxyribonucleotide biosynthesis, ADP/GDP/CDP/UDP => dATP/dGTP/dCTP/dUTP (module M00053, complete in this genome)]
Step 1: ADP => dADP. dADP + Thioredoxin disulfide + H2O <=> Thioredoxin + ADP (R02017, EC 1.17.4.1). Catalysed by ribonucleoside-diphosphate reductase alpha chain: nrdA (B824_12750), B824_21580; ribonucleoside-diphosphate reductase beta chain: nrdB (B824_12760), B824_21570.
Step 2: dADP <=> dATP. ATP + dADP <=> ADP + dATP (R01137, EC 2.7.4.6). Catalysed by nucleoside-diphosphate kinase: ndk (B824_8460).
Step 3: New starting compound: GDP => dGDP. dGDP + Thioredoxin disulfide + H2O <=> GDP + Thioredoxin (R02019, EC 1.17.4.1). Catalysed by ribonucleoside-diphosphate reductase alpha chain: nrdA, B824_21580; ribonucleoside-diphosphate reductase beta chain: nrdB, B824_21570.
Step 4: dGDP <=> dGTP. ATP + dGDP <=> ADP + dGTP (R01857, EC 2.7.4.6). Catalysed by nucleoside-diphosphate kinase: ndk.
Step 5: New starting compound: CDP => dCDP. dCDP + Thioredoxin disulfide + H2O <=> Thioredoxin + CDP (R02024, EC 1.17.4.1). Catalysed by ribonucleoside-diphosphate reductase alpha chain: nrdA, B824_21580; ribonucleoside-diphosphate reductase beta chain: nrdB, B824_21570.
Step 6: dCDP <=> dCTP. ATP + dCDP <=> ADP + dCTP (R02326, EC 2.7.4.6). Catalysed by nucleoside-diphosphate kinase: ndk.
Step 7: New starting compound: UDP <=> dUDP. dUDP + Thioredoxin disulfide + H2O <=> Thioredoxin + UDP (R02018, EC 1.17.4.1). Catalysed by ribonucleoside-diphosphate reductase alpha chain: nrdA, B824_21580; ribonucleoside-diphosphate reductase beta chain: nrdB, B824_21570.
Step 8: dUDP <=> dUTP. ATP + dUDP <=> ADP + dUTP (R02331, EC 2.7.4.6). Catalysed by nucleoside-diphosphate kinase: ndk.

[Pyrimidine deoxyribonucleotide biosynthesis, UDP => dTTP (module M00938, complete in this genome)]
Step 1: UDP <=> dUDP. Reaction R02018 (nrdA, B824_21580, nrdB, B824_21570), as in step 7 of module M00053.
Step 2: dUDP <=> dUTP. Reaction R02331 (ndk), as in step 8 of module M00053.
Step 3: dUTP => dUMP. dUTP + H2O <=> dUMP + Diphosphate (R02100, EC 3.6.1.23). Catalysed by dUTP diphosphatase: dut (B824_23460).
Step 4: dUMP => dTMP. dUMP + 5,10-Methylenetetrahydrofolate <=> Dihydrofolate + dTMP (R02101, EC 2.1.1.45). Catalysed by thymidylate synthase: B824_4210.
Step 5: dTMP => dTDP. ATP + dTMP <=> ADP + dTDP (R02094, EC 2.7.4.9). Catalysed by dTMP kinase: tmk (B824_3720).
Step 6: dTDP <=> dTTP. ATP + dTDP <=> ADP + dTTP (R02093, EC 2.7.4.6). Catalysed by nucleoside-diphosphate kinase: ndk.

[Guanine ribonucleotide biosynthesis, IMP => GDP,GTP (module M00050, complete in this genome)]
Step 1: IMP => Xanthosine 5'-phosphate. IMP + NAD+ + H2O <=> Xanthosine 5'-phosphate + NADH + H+ (R01130, EC 1.1.1.205). Catalysed by IMP dehydrogenase: guaB (B824_12050).
Step 2: Xanthosine 5'-phosphate => GMP. ATP + Xanthosine 5'-phosphate + Ammonia <=> AMP + Diphosphate + GMP (R01230, EC 6.3.5.2). Catalysed by GMP synthase (glutamine-hydrolysing): guaA (B824_12070). Alternatively: ATP + Xanthosine 5'-phosphate + L-Glutamine + H2O <=> AMP + Diphosphate + GMP + L-Glutamate (R01231, EC 6.3.5.2). Catalysed by GMP synthase (glutamine-hydrolysing): guaA.
Step 3: GMP <=> GDP. ATP + GMP <=> ADP + GDP (R00332, EC 2.7.4.8). Catalysed by guanylate kinase: gmk (B824_7270).
Step 4: GDP <=> GTP. ATP + GDP <=> ADP + GTP (R00330, EC 2.7.4.6). Catalysed by nucleoside-diphosphate kinase: ndk.

[Pyrimidine ribonucleotide biosynthesis, UMP => UDP/UTP,CDP/CTP (module M00052, complete in this genome)]
Step 1: UMP <=> UDP. ATP + UMP <=> ADP + UDP (R00158, EC 2.7.4.22). Catalysed by uridylate kinase: pyrH (B824_16280).
Step 2: UDP <=> UTP. ATP + UDP <=> ADP + UTP (R00156, EC 2.7.4.6). Catalysed by nucleoside-diphosphate kinase: ndk.
Step 3: UTP => CTP. ATP + UTP + Ammonia <=> ADP + Orthophosphate + CTP (R00571, EC 6.3.4.2). Catalysed by CTP synthase: pyrG (B824_6400). Alternatively: ATP + UTP + L-Glutamine + H2O <=> ADP + Orthophosphate + CTP + L-Glutamate (R00573, EC 6.3.4.2). Catalysed by CTP synthase: pyrG.
Step 4: CTP <=> CDP. ATP + CDP <=> ADP + CTP (R00570, EC 2.7.4.6). Catalysed by nucleoside-diphosphate kinase: ndk.

[Adenine ribonucleotide biosynthesis, IMP => ADP,ATP (module M00049, complete in this genome)]
Step 1: IMP => N6-(1,2-Dicarboxyethyl)-AMP. GTP + IMP + L-Aspartate <=> GDP + Orthophosphate + N6-(1,2-Dicarboxyethyl)-AMP (R01135, EC 6.3.4.4). Catalysed by adenylosuccinate synthase: purA (B824_17350).
Step 2: N6-(1,2-Dicarboxyethyl)-AMP => AMP. N6-(1,2-Dicarboxyethyl)-AMP <=> Fumarate + AMP (R01083, EC 4.3.2.2). Catalysed by adenylosuccinate lyase: purB (B824_16160).
Step 3: AMP <=> ADP. ATP + AMP <=> 2 ADP (R00127, EC 2.7.4.3). Catalysed by adenylate kinase: adk (B824_20780).
Step 4: ADP <=> ATP. ATP + NDP <=> ADP + Nucleoside triphosphate (R00331, EC 2.7.4.6). Catalysed by nucleoside-diphosphate kinase: ndk.

[Adenine ribonucleotide degradation, AMP => Urate (module M00958, partly present)]
Step 1: AMP => IMP. Reaction R00181. No gene is listed for this step.
Step 2: IMP => Inosine. IMP + H2O <=> Inosine + Orthophosphate (R01126, EC 3.1.3.5). Catalysed by 5'/3'-nucleotidase: surE (B824_4990); 5'-nucleotidase / UDP-sugar diphosphatase: ushA (B824_12560).
Step 3: From the substrate of step 1: AMP => Adenosine. AMP + H2O <=> Adenosine + Orthophosphate (R00183, EC 3.1.3.5). Catalysed by 5'/3'-nucleotidase: surE; 5'-nucleotidase / UDP-sugar diphosphatase: ushA.
Step 4: Adenosine => Inosine. Adenosine + H2O <=> Inosine + Ammonia (R01560, EC 3.5.4.4). Catalysed by purine-nucleoside/S-methyl-5'-thioadenosine phosphorylase / adenosine deaminase: pgeF (B824_14070).
Step 5: Inosine <=> Hypoxanthine. Inosine + Orthophosphate <=> Hypoxanthine + alpha-D-Ribose 1-phosphate (R01863, EC 2.4.2.1). Catalysed by purine-nucleoside phosphorylase: deoD (B824_18100); purine-nucleoside/S-methyl-5'-thioadenosine phosphorylase / adenosine deaminase: pgeF.
Step 6: Hypoxanthine => Xanthine. Reaction R01768 or R01769. No gene is listed for this step.
Step 7: Xanthine => Urate. Reaction R02103 or R02107. No gene is listed for this step.

[Guanine ribonucleotide degradation, GMP => Urate (module M00959, partly present)]
Step 1: GMP => Guanosine. GMP + H2O <=> Guanosine + Orthophosphate (R01227, EC 3.1.3.5). Catalysed by 5'/3'-nucleotidase: surE; 5'-nucleotidase / UDP-sugar diphosphatase: ushA.
Step 2: Guanosine <=> Guanine. Guanosine + Orthophosphate <=> Guanine + alpha-D-Ribose 1-phosphate (R02147, EC 2.4.2.1). Catalysed by purine-nucleoside phosphorylase: deoD; purine-nucleoside/S-methyl-5'-thioadenosine phosphorylase / adenosine deaminase: pgeF.
Step 3: Guanine => Xanthine. Reaction R01676. No gene is listed for this step.
Step 4: Xanthine => Urate. Reaction R02103 or R02107. No gene is listed for this step.

[Further reactions]
- AMP => Adenine. AMP + H2O <=> Adenine + D-Ribose 5-phosphate (R00182, EC 3.2.2.4). Catalysed by pyrimidine/purine-5'-nucleotide nucleosidase: ppnN (B824_7760).
- Adenine <=> AMP. AMP + Diphosphate <=> Adenine + 5-Phospho-alpha-D-ribose 1-diphosphate (R00190, EC 2.4.2.7). Catalysed by adenine phosphoribosyltransferase: apt (B824_7120).
- Hypoxanthine => IMP. IMP + Diphosphate <=> Hypoxanthine + 5-Phospho-alpha-D-ribose 1-diphosphate (R01132, EC 2.4.2.8). Catalysed by hypoxanthine phosphoribosyltransferase: hpt (B824_14140).
- dGTP => Deoxyguanosine. dGTP + H2O <=> Deoxyguanosine + Triphosphate (R01856, EC 3.1.5.1). Catalysed by dGTPase: B824_8520.
- dGMP => Deoxyguanosine. dGMP + H2O <=> Deoxyguanosine + Orthophosphate (R01968, EC 3.1.3.5). Catalysed by 5'/3'-nucleotidase: surE; 5'-nucleotidase / UDP-sugar diphosphatase: ushA.
- Deoxyguanosine <=> Guanine. Deoxyguanosine + Orthophosphate <=> Guanine + 2-Deoxy-D-ribose 1-phosphate (R01969, EC 2.4.2.1). Catalysed by purine-nucleoside phosphorylase: deoD.
- Guanine => GMP. GMP + Diphosphate <=> Guanine + 5-Phospho-alpha-D-ribose 1-diphosphate (R01229, EC 2.4.2.22, 2.4.2.8). Catalysed by hypoxanthine phosphoribosyltransferase: hpt; xanthine phosphoribosyltransferase: gpt (B824_7260).
- dGMP <=> dGDP. ATP + dGMP <=> ADP + dGDP (R02090, EC 2.7.4.8). Catalysed by guanylate kinase: gmk.
- CMP => Cytosine. CMP + H2O <=> Cytosine + D-Ribose 5-phosphate (R00510, EC 3.2.2.10). Catalysed by pyrimidine/purine-5'-nucleotide nucleosidase: ppnN.
- Uracil => UMP. UMP + Diphosphate <=> Uracil + 5-Phospho-alpha-D-ribose 1-diphosphate (R00966, EC 2.4.2.9). Catalysed by uracil phosphoribosyltransferase: upp (B824_9130); pyrimidine operon attenuation protein / uracil phosphoribosyltransferase: pyrR (B824_9160).
- UMP => Uridine. UMP + H2O <=> Uridine + Orthophosphate (R00963, EC 3.1.3.5, 3.1.3.-). Catalysed by 5'/3'-nucleotidase: surE; pyrimidine 5'-nucleotidase: yjjG (B824_6360); 5'-nucleotidase / UDP-sugar diphosphatase: ushA.
- Uridine => UMP. ATP + Uridine <=> ADP + UMP (R00964, EC 2.7.1.48). Catalysed by uridine kinase: udk (B824_11060).
- UMP => Uracil. UMP + H2O <=> Uracil + D-Ribose 5-phosphate (R12955, EC 3.2.2.10). Catalysed by pyrimidine/purine-5'-nucleotide nucleosidase: ppnN.
- Uridine => UMP. GTP + Uridine <=> GDP + UMP (R00968, EC 2.7.1.48). Catalysed by uridine kinase: udk.
- Uridine <=> Uracil. Uridine + Orthophosphate <=> Uracil + alpha-D-Ribose 1-phosphate (R01876, EC 2.4.2.3). Catalysed by uridine phosphorylase: udp (B824_1650).
- CMP => Cytidine. CMP + H2O <=> Cytidine + Orthophosphate (R00511, EC 3.1.3.5, 3.1.3.-). Catalysed by 5'/3'-nucleotidase: surE; pyrimidine 5'-nucleotidase: yjjG; 5'-nucleotidase / UDP-sugar diphosphatase: ushA.
- Cytidine => CMP. ATP + Cytidine <=> ADP + CMP (R00513, EC 2.7.1.48). Catalysed by uridine kinase: udk.
- CMP <=> CDP. ATP + CMP <=> ADP + CDP (R00512, EC 2.7.4.25). Catalysed by CMP/dCMP kinase: cmk (B824_12230).
- Cytidine => CMP. GTP + Cytidine <=> GDP + CMP (R00517, EC 2.7.1.48). Catalysed by uridine kinase: udk.
- Cytidine => Uridine. Cytidine + H2O <=> Uridine + Ammonia (R01878, EC 3.5.4.5). Catalysed by cytidine deaminase: cdd (B824_17480).
- dUMP => dUDP. ATP + dUMP <=> ADP + dUDP (R02098, EC 2.7.4.9). Catalysed by dTMP kinase: tmk.
- dUMP => Deoxyuridine. dUMP + H2O <=> Deoxyuridine + Orthophosphate (R02102, EC 3.1.3.5, 3.1.3.-). Catalysed by 5'/3'-nucleotidase: surE; pyrimidine 5'-nucleotidase: yjjG; 5'-nucleotidase / UDP-sugar diphosphatase: ushA.
- Deoxyuridine => dUMP. ATP + Deoxyuridine <=> ADP + dUMP (R02099, EC 2.7.1.21). Catalysed by thymidine kinase: B824_13510.
- dCMP => Deoxycytidine. dCMP + H2O <=> Deoxycytidine + Orthophosphate (R01664, EC 3.1.3.5, 3.1.3.-). Catalysed by 5'/3'-nucleotidase: surE; pyrimidine 5'-nucleotidase: yjjG; 5'-nucleotidase / UDP-sugar diphosphatase: ushA.
- dCMP <=> dCDP. ATP + dCMP <=> ADP + dCDP (R01665, EC 2.7.4.25). Catalysed by CMP/dCMP kinase: cmk.
- Deoxycytidine => Deoxyuridine. Deoxycytidine + H2O <=> Deoxyuridine + Ammonia (R02485, EC 3.5.4.5). Catalysed by cytidine deaminase: cdd.
- dCTP => dUTP. dCTP + H2O <=> dUTP + Ammonia (R02325, EC 3.5.4.13). Catalysed by dCTP deaminase: dcd (B824_11050).
- dTMP => Thymidine. dTMP + H2O <=> Thymidine + Orthophosphate (R01569, EC 3.1.3.5, 3.1.3.-). Catalysed by 5'/3'-nucleotidase: surE; pyrimidine 5'-nucleotidase: yjjG; 5'-nucleotidase / UDP-sugar diphosphatase: ushA.
- Thymidine => dTMP. ATP + Thymidine <=> ADP + dTMP (R01567, EC 2.7.1.21). Catalysed by thymidine kinase: B824_13510.
- dTMP => Thymine. dTMP + H2O <=> Thymine + 2-Deoxy-D-ribose 1-phosphate (R12956, EC 3.2.2.10). Catalysed by pyrimidine/purine-5'-nucleotide nucleosidase: ppnN.
- Adenosine <=> Adenine. Adenosine + Orthophosphate <=> Adenine + alpha-D-Ribose 1-phosphate (R01561, EC 2.4.2.1). Catalysed by purine-nucleoside phosphorylase: deoD; purine-nucleoside/S-methyl-5'-thioadenosine phosphorylase / adenosine deaminase: pgeF.
- Xanthine => Xanthosine 5'-phosphate. Xanthosine 5'-phosphate + Diphosphate <=> Xanthine + 5-Phospho-alpha-D-ribose 1-diphosphate (R02142, EC 2.4.2.22, 2.4.2.8). Catalysed by hypoxanthine phosphoribosyltransferase: hpt; xanthine phosphoribosyltransferase: gpt.
- Xanthosine 5'-phosphate => Xanthosine. Xanthosine 5'-phosphate + H2O <=> Xanthosine + Orthophosphate (R02719, EC 3.1.3.5). Catalysed by 5'/3'-nucleotidase: surE; 5'-nucleotidase / UDP-sugar diphosphatase: ushA.
- Xanthosine <=> Xanthine. Xanthosine + Orthophosphate <=> Xanthine + alpha-D-Ribose 1-phosphate (R02297, EC 2.4.2.1). Catalysed by purine-nucleoside phosphorylase: deoD.
- ATP => dATP. ATP + Formate <=> dATP + CO2 + H2O (R11634, EC 1.1.98.6). Catalysed by ribonucleoside-triphosphate reductase (formate): nrdD (B824_21200).
- GTP => dGTP. GTP + Formate <=> dGTP + CO2 + H2O (R11633, EC 1.1.98.6). Catalysed by ribonucleoside-triphosphate reductase (formate): nrdD.
- UTP => dUTP. UTP + Formate <=> dUTP + CO2 + H2O (R11635, EC 1.1.98.6). Catalysed by ribonucleoside-triphosphate reductase (formate): nrdD.
- CTP => dCTP. CTP + Formate <=> dCTP + CO2 + H2O (R11636, EC 1.1.98.6). Catalysed by ribonucleoside-triphosphate reductase (formate): nrdD.
- XTP => Xanthosine 5'-phosphate. XTP + H2O <=> Xanthosine 5'-phosphate + Diphosphate (R02720, EC 3.6.1.66). Catalysed by XTP/dITP diphosphohydrolase: rdgB (B824_11720).
- dIDP <=> dITP. ATP + dIDP <=> ADP + dITP (R03530, EC 2.7.4.6). Catalysed by nucleoside-diphosphate kinase: ndk.
- dITP => 2'-Deoxyinosine 5'-phosphate. dITP + H2O <=> 2'-Deoxyinosine 5'-phosphate + Diphosphate (R03531, EC 3.6.1.66). Catalysed by XTP/dITP diphosphohydrolase: rdgB.
- 2'-Deoxyinosine 5'-phosphate => Deoxyinosine. 2'-Deoxyinosine 5'-phosphate + H2O <=> Deoxyinosine + Orthophosphate (R12958, EC 3.1.3.5). Catalysed by 5'/3'-nucleotidase: surE; 5'-nucleotidase / UDP-sugar diphosphatase: ushA.
- Deoxyinosine <=> Hypoxanthine. Deoxyinosine + Orthophosphate <=> Hypoxanthine + 2-Deoxy-D-ribose 1-phosphate (R02748, EC 2.4.2.1). Catalysed by purine-nucleoside phosphorylase: deoD.
- IDP <=> ITP. ATP + IDP <=> ADP + ITP (R00722, EC 2.7.4.6). Catalysed by nucleoside-diphosphate kinase: ndk.
- dAMP <=> dADP. ATP + dAMP <=> ADP + dADP (R01547, EC 2.7.4.3). Catalysed by adenylate kinase: adk.
- dAMP => Deoxyadenosine. dAMP + H2O <=> Deoxyadenosine + Orthophosphate (R02088, EC 3.1.3.5). Catalysed by 5'/3'-nucleotidase: surE; 5'-nucleotidase / UDP-sugar diphosphatase: ushA.
- Deoxyadenosine <=> Adenine. Deoxyadenosine + Orthophosphate <=> Adenine + 2-Deoxy-D-ribose 1-phosphate (R02557, EC 2.4.2.1). Catalysed by purine-nucleoside phosphorylase: deoD.

[Modules complete in this genome]
- Adenine ribonucleotide biosynthesis, IMP => ADP,ATP (M00049)
- Guanine ribonucleotide biosynthesis, IMP => GDP,GTP (M00050)
- Pyrimidine ribonucleotide biosynthesis, UMP => UDP/UTP,CDP/CTP (M00052)
- Deoxyribonucleotide biosynthesis, ADP/GDP/CDP/UDP => dATP/dGTP/dCTP/dUTP (M00053)
- Pyrimidine deoxyribonucleotide biosynthesis, UDP => dTTP (M00938)
